Reactions with no subsystem in Clostridium difficile CD196
Subsystem of AGORA 1.03 Clostridium difficile CD196, a genome-scale metabolic model of Clostridium difficile CD196. It holds 13 reactions and 18 genes.

1. ATP synthase (four protons for one ATP) (ATPS4)
   ADP [cytosol] + 4 proton [extracellular space] + hydrogenphosphate [cytosol] -> ATP [cytosol] + Water [cytosol] + 3 proton [cytosol]
   Genes: 645462.11.peg.3475 and 645462.11.peg.3473 and 645462.11.peg.3474 and 645462.11.peg.3478 and 645462.11.peg.3470 and 645462.11.peg.3471 and 645462.11.peg.3472 and 645462.11.peg.3476 and 645462.11.peg.3469

2. formate dehydrogenase (quinone-8: 2 protons) (FDH2), EC 1.2.2.1
   Formate [cytosol] + 3 proton [cytosol] + Ubiquinone-8 [cytosol] -> carbon dioxide [cytosol] + 2 proton [extracellular space] + Ubiquinol-8 [cytosol]
   Genes: 645462.11.peg.3333 or 645462.11.peg.3334 or 645462.11.peg.3335

3. hydrogen:ferredoxin oxidoreductase (HYD4)
   Reduced ferredoxin -> Oxidized ferredoxin + Hydrogen  (cytosol)

4. NADH dehydrogenase (ubiquinone-8 ) (NADH5)
   proton + Nicotinamide adenine dinucleotide - reduced + Ubiquinone-8 -> Nicotinamide adenine dinucleotide + Ubiquinol-8  (cytosol)
   Genes: 645462.11.peg.1826 or 645462.11.peg.2533

5. nitrite Reductase (NADH) (NTRIR2x), EC 1.7.1.15, 1.7.1.4
   5 proton + 3 Nicotinamide adenine dinucleotide - reduced + Nitrite -> 2 Water + 3 Nicotinamide adenine dinucleotide + Ammonium  (cytosol)
   Genes: 645462.11.peg.193 or 645462.11.peg.194

6. Nitrite reductase (NADP) (NTRIR2y), EC 1.7.1.4
   5 proton + 3 Nicotinamide adenine dinucleotide phosphate - reduced + Nitrite -> 2 Water + 3 Nicotinamide adenine dinucleotide phosphate + Ammonium  (cytosol)
   Genes: 645462.11.peg.193 or 645462.11.peg.194

7. Dimethyl sulfoxide reductase (Menaquinol 8) (DMSOR1)
   Dimethyl sulfoxide + Menaquinol 8 -> Dimethyl sulfide + Water + Menaquinone 8  (cytosol)
   Genes: 645462.11.peg.2170 and 645462.11.peg.2171

8. NADH dehydrogenase (menaquinone-8 & 0 protons) (NADH10)
   proton + Menaquinone 8 + Nicotinamide adenine dinucleotide - reduced -> Menaquinol 8 + Nicotinamide adenine dinucleotide  (cytosol)
   Genes: 645462.11.peg.1826 or 645462.11.peg.2533

9. Trimethylamine N-oxide reductase (menaquinol 8) (TMAOR1)
   proton + Menaquinol 8 + Trimethylamine N-oxide -> Water + Menaquinone 8 + trimethylamine  (cytosol)
   Genes: 645462.11.peg.2170 and 645462.11.peg.2171

10. biomass205
   0.0079397 10-Formyltetrahydrofolate + 0.0079397 2-Demethylmenaquinone 8 + 0.0079397 5-Methyltetrahydrofolate + 0.0079397 acyl carrier protein + 0.0018061 Peptidoglycan polymer (n subunits) + 0.0079397 Adenosylcobalamin + 0.0018061 Anteisoheptadecanoyllipoteichoic acid (n=24), linked, unsubstituted + 0.0018061 Anteisoheptadecanoyllipoteichoic acid (n=24), linked, N-acetyl-D-glucosamine + 0.0018061 Anteisoheptadecanoyllipoteichoic acid (n=24), linked, D-alanine substituted + 0.0018061 Anteisoheptadecanoyllipoteichoic acid (n=24), linked, glucose substituted + 0.26756 L-alanine + 0.0079397 S-Adenosyl-L-methionine + 0.1934 L-argininium(1+) + 0.14833 L-asparagine + 0.14833 L-aspartate(1-) + 41.2914 ATP + 0.0079397 calcium(2+) + 0.0079397 Chloride + 0.0085871 cardiolipin (tetraoctadecanoyl, n-C18:0) + 0.0085871 cardiolipin (14-methyl-hexadecanoyl, anteiso-C17) + 0.0085871 cardiolipin (15-methyl-hexadecanoyl, iso-C17) + 0.0079397 Coenzyme A + 0.0079397 Co2+ + 0.026124 CTP + 0.0079397 Cu2+ + 0.056954 L-cysteine + 0.013437 dATP + 0.013437 dCTP + 0.013437 dGTP + DNA replication + 0.013437 dTTP + 0.0079397 Flavin adenine dinucleotide oxidized + 0.0079397 Fe2+ + 0.0079397 Fe3+ + 0.26101 L-glutamine + 0.26101 L-glutamate(1-) + 0.40933 Glycine + 0.0018061 glycerol teichoic acid (n=45), linked, unsubstituted + 0.0018061 glycerol teichoic acid (n=45), linked, D-ala substituted + 0.0018061 glycerol teichoic acid (n=45), linked, glucose substituted + 0.0079397 Reduced glutathione + 0.042403 GTP + 37.16 Water + 0.081948 L-histidine + 0.0018061 Isoheptadecanoyllipoteichoic acid (n=24), linked, unsubstituted + 0.0018061 Isoheptadecanoyllipoteichoic acid (n=24), linked, N-acetyl-D-glucosamine + 0.0018061 Isoheptadecanoyllipoteichoic acid (n=24), linked, D-alanine substituted + 0.0018061 Isoheptadecanoyllipoteichoic acid (n=24), linked, glucose substituted + 0.27043 L-isoleucine + 0.0079397 potassium + 0.34746 L-leucine + 0.3237 L-lysinium(1+) + 0.1135 L-methionine + 0.0079397 magnesium + 0.0079397 Mn2+ + 0.0079397 Menaquinone 8 + 0.0079397 Nicotinamide adenine dinucleotide + 0.0079397 Nicotinamide adenine dinucleotide phosphate + 0.0085871 phosphatidylethanolamine (dioctadecanoyl, n-C18:0) + 0.0085871 Phosphatidylethanolamine (14-methyl-hexadecanoyl, anteiso-C17) + 0.0085871 Phosphatidylethanolamine (15-methyl-hexadecanoyl, iso-C17) + 0.0085871 Phosphatidylglycerol (dioctadecanoyl, n-C18:0) + 0.0085871 Phosphatidylglycerol (14-methyl-hexadecanoyl, anteiso-C17) + 0.0085871 Phosphatidylglycerol (15-methyl-hexadecanoyl, iso-C17) + 0.17619 L-phenylalanine + 0.0079397 Protoheme + 0.16103 L-proline + Protein biosynthesis + 0.0079397 Putrescine + 0.0079397 Pyridoxal 5-phosphate + 0.0079397 Ubiquinone-8 + 0.0079397 Riboflavin + RNA transcription + 0.21675 L-serine + 0.0079397 Siroheme + 0.0079397 sulfate + 0.0079397 Spermidine + 0.0018061 Stearoyllipoteichoic acid (n=24), linked, unsubstituted + 0.0018061 Stearoyllipoteichoic acid (n=24), linked, N-acetyl-D-glucosamine + 0.0018061 Stearoyllipoteichoic acid (n=24), linked, D-alanine substituted + 0.0018061 Stearoyllipoteichoic acid (n=24), linked, glucose substituted + 0.0018061 minor teichoic acid (acetylgalactosamine glucose phosphate, n=30) + 0.0079397 5,6,7,8-Tetrahydrofolate + 0.0079397 Thiamine diphosphate + 0.18684 L-threonine + 0.054496 L-tryptophan + 0.11104 L-tyrosine + 0.0018061 Undecaprenyl diphosphate + 0.028225 UTP + 0.30772 L-valine + 0.0079397 Zinc -> 0.0072242 Peptidoglycan polymer (n-1 subunits) + 41.257 ADP + 0.0079397 apoprotein + Produced biomass + 0.0079397 Cobinamide + 0.0079397 5,6-Dimethylbenzimidazole + 41.257 proton + 41.2491 hydrogenphosphate + 0.18489 Diphosphate  (cytosol)

11. Dimethyl sulfoxide reductase (Demethylmenaquinol 8) (DMSOR2)
   2-Demethylmenaquinol 8 + Dimethyl sulfoxide -> 2-Demethylmenaquinone 8 + Dimethyl sulfide + Water  (cytosol)
   Genes: 645462.11.peg.2170 and 645462.11.peg.2171

12. NADH dehydrogenase (demethylmenaquinone-8 & 0 protons) (NADH9)
   2-Demethylmenaquinone 8 + proton + Nicotinamide adenine dinucleotide - reduced -> 2-Demethylmenaquinol 8 + Nicotinamide adenine dinucleotide  (cytosol)
   Genes: 645462.11.peg.1826 or 645462.11.peg.2533

13. Trimethylamine N-oxide reductase (demethylmenaquinol 8) (TMAOR2)
   2-Demethylmenaquinol 8 + proton + Trimethylamine N-oxide -> 2-Demethylmenaquinone 8 + Water + trimethylamine  (cytosol)
   Genes: 645462.11.peg.2170 and 645462.11.peg.2171